Starch and sucrose metabolism in Mycoplasma hyorhinis SK76
Subsystem of Path2Models BMID000000142786, a genome-scale metabolic model of Mycoplasma hyorhinis SK76. It holds 4 reactions and 3 genes.
The model assigns no subsystems; reactions are grouped by the KEGG pathway of their KEGG reaction, so a group may be only a fragment of its pathway. Arrows are two-way because the pipeline did not curate directions.

- beta-D-fructofuranose 6-phosphate(2-) <=> alpha-D-glucose 6-phosphate(2-) in the intracellular. alpha-D-Glucose 6-phosphate ketol-isomerase (EC 5.3.1.9), encoded by MOS_683.
- H(+) + alpha-D-glucose 6-phosphate(2-) + ADP <=> ATP + alpha-D-glucose in the intracellular. ATP:alpha-D-glucose 6-phosphotransferase (EC 2.7.1.1, 2.7.1.2), encoded by MOS_190.
- H2O + alpha-D-glucose 6-phosphate(2-) <=> phosphate + alpha-D-glucose in the intracellular. alpha-D-Glucose 6-phosphate phosphohydrolase (EC 3.1.3.9), encoded by MOS_190.
- beta-D-glucose 1-phosphate(2-) <=> beta-D-glucose 6-phosphate(2-) in the intracellular. beta-D-Glucose 1-phosphate 1,6-phosphomutase (EC 5.4.2.6), encoded by MOS_211.

Genes: MOS_683, MOS_190, MOS_211